Steroid metabolism in Homo sapiens
Subsystem of blankName (saracardoso/Metabolic_Models), a genome-scale metabolic model of Homo sapiens. It holds 73 reactions and 92 genes.

reaction | equation | compartment | EC | gene rule | PMID
MAR01644 | 3alpha,7alpha,12alpha-trihydroxy-5beta-cholest-24-enoyl-CoA + H2O => (24R,25R)3alpha,7alpha,12alpha,24-tetrahydroxy-5beta-cholestanoyl-CoA | mitochondria | 4.2.1.107 | ACAA1 and EHHADH and HSD17B4 | 10709654
MAR01651 | (24R,25R)3alpha,7alpha,12alpha,24-tetrahydroxy-5beta-cholestanoyl-CoA + NAD+ <=> 3alpha,7alpha,12alpha-trihydroxy-5beta-24-oxocholestanoyl-CoA + H+ + NADH | mitochondria | 1.1.1.35, 1.1.1.211 | HSD17B10 and HADHA and HADH | 10709654
MAR01920 | cholesterol-sulfate + H2O => cholesterol + H+ + sulfate | cytosol | 3.1.6.2 | STS | 1606923, 10049998 Closed in the default model.
MAR01924 | cholesterol + STAR => cholesterol-STAR | cytosol | - | STARD7 or STARD8 or STARD13 or STAR or STARD9 or STARD4 or STARD5 or STARD6 or STARD10 | 15897605 Closed in the default model.
MAR01926 | cholesterol-STAR => cholesterol + STAR | mitochondria | - | - | 16973755 Closed in the default model.
MAR01927 | cholesterol + H+ + NADPH + O2 => 22beta-hydroxycholesterol + H2O + NADP+ | mitochondria | 1.14.13.- | COQ6 or CYP2E1 or CYP4V2 | 9578606, 3024157 Closed in the default model.
MAR01928 | 22beta-hydroxycholesterol + H+ + NADPH + O2 => 20alpha,22beta dihydroxycholesterol + H2O + NADP+ | mitochondria | 1.14.15.16 | CYP11A1 | 3024157, 9578606 Closed in the default model.
MAR01929 | 20alpha,22beta dihydroxycholesterol + H+ + NADPH + O2 => 2 H2O + isocaproic-aldehyde + NADP+ + pregnenolone | mitochondria | 1.14.15.16 | CYP11A1 | 9578606, 3024157 Closed in the default model.
MAR07935 | cholesterol + H+ + NADPH + 2 O2 => 2 H2O + isocaproic-aldehyde + NADP+ + pregnenolone | mitochondria | 1.14.15.6 | CYP11A1 | -
Formation of 21-hydroxypregnenolone | H+ + NADPH + O2 + pregnenolone => 21-hydroxypregnenolone + H2O + NADP+ | cytosol | 1.14.99.10 | CYP21A2 | - Closed in the default model.
Formation of 11-deoxycorticosterone | 21-hydroxypregnenolone + NAD+ => 11-deoxycorticosterone + H+ + NADH | cytosol | 1.1.1.145, 5.3.3.1 | HSD3B1 or HSD3B2 | -
MAR01948 | 17alpha-hydroxypregnenolone + H+ + NADPH + O2 => 17alpha,21-dihydroxypregnenolone + H2O + NADP+ | cytosol | 1.14.99.10 | CYP21A2 | - Closed in the default model.
MAR01949 | 17alpha,21-dihydroxypregnenolone + NAD+ => 11-deoxycortisol + H+ + NADH | cytosol | 1.1.1.145, 5.3.3.1 | HSD3B1 or HSD3B2 | - Closed in the default model.
MAR01990 | cortisol + H2O + NADP+ => 21-deoxycortisol + H+ + NADPH + O2 | cytosol | 1.14.99.10 | CYP21A2 | -
MAR01991 | 21-deoxycortisol + H2O + NADP+ => 11beta-hydroxyprogesterone + H+ + NADPH + O2 | cytosol | 1.14.99.9 | CYP17A1 | -
MAR01992 | 11beta-hydroxyprogesterone + H+ + NADPH + O2 => corticosterone + H2O + NADP+ | cytosol | 1.14.99.10 | CYP21A2 | -
MAR02003 | 3alpha-hydroxy-5alpha-pregnan-20-one + NADP+ => 5alpha-pregnane-3,20-dione + H+ + NADPH | cytosol | 1.1.1.213 | AKR1C2 or AKR1C1 or AKR1C3 or AKR1C4 | - Closed in the default model.
MAR02002 | 5alpha-pregnane-3,20-dione + NADP+ <=> H+ + NADPH + progesterone | cytosol | 1.3.1.30 | SRD5A3 or SRD5A1 or SRD5A2 | -
MAR01993 | H+ + NADPH + O2 + progesterone => 11beta-hydroxyprogesterone + H2O + NADP+ | cytosol | 1.14.15.4 | CYP11B1 or CYP11B2 | - Closed in the default model.
MAR02007 | H+ + NADPH + O2 + progesterone => 11-deoxycorticosterone + H2O + NADP+ | cytosol | 1.14.99.10 | CYP21A2 | 3487786, 3038528 Closed in the default model.
MAR07976 | H+ + NADPH + progesterone => 20alpha-hydroxy-4-pregnen-3-one + NADP+ | cytosol | - | AKR1C1 | -
MAR10066 | 20alpha-hydroxy-4-pregnen-3-one + NAD+ => H+ + NADH + progesterone | cytosol | - | AKR1C1 | 11013348, 6935192, 10557352, 8172618 Closed in the default model.
MAR02004 | 5alpha-pregnane-3,20-dione + H+ + NADH <=> allopregnanolone + NAD+ | cytosol | 1.1.1.50 | AKR1C4 | 12416991
MAR02005 | allopregnanolone + H+ + NADH + O2 => 21-hydroxyallopregnanolone + H2O + NAD+ | cytosol | 1.14.99.10 | CYP21A2 | 12376740
MAR02009 | 11-deoxycorticosterone + H+ + NADPH + O2 => corticosterone + H2O + NADP+ | mitochondria | 1.14.15.4 | CYP11B1 or CYP11B2 | 2592361, 1741400 Closed in the default model.
MAR02010 | corticosterone + H+ + NADPH + O2 => 18-hydroxycorticosterone + H2O + NADP+ | mitochondria | 1.14.15.5 | CYP11B2 | 2592361, 2256920 Closed in the default model.
MAR02011 | 18-hydroxycorticosterone + H+ + NADPH + O2 => aldosterone + 2 H2O + NADP+ | mitochondria | 1.14.15.5 | CYP11B2 | 2592361, 2256920 Closed in the default model.
MAR04766 | bilirubin + 2 UDP-glucuronate => bilirubin-bisglucuronoside + 2 UDP | endoplasmic reticulum | 2.4.1.17 | UGT2B10 or UGT2A3 or UGT2B28 or UGT3A1 or UGT2B4 or UGT1A6 or UGT3A2 or UGT2B7 or UGT2A1 or UGT2B15 or UGT2B17 or UGT2B11 or UGT1A5 or UGT1A9 or UGT1A1 or UGT1A8 or UGT1A10 or UGT1A3 or UGT1A7 or UGT1A4 | 10575553, 12920162, 16399341 Closed in the default model.
MAR06795 | 2 3,5-diiodo-L-tyrosine + H2O2 => dehydroalanine + 2 H2O + thyroxine | cytosol | 1.11.1.8 | TPO | - Closed in the default model.
MAR06796 | 3,5-diiodo-L-tyrosine + 3-iodo-L-tyrosine + H2O2 => dehydroalanine + 2 H2O + triiodothyronine | cytosol | 1.11.1.8 | TPO | - Closed in the default model.
MAR07930 | NAD+ + pregnenolone => H+ + NADH + progesterone | cytosol | 5.3.3.1 | HSD3B1 or HSD3B2 | -
MAR07934 | 11-deoxycorticosterone + H+ + NADPH + 2 O2 => aldosterone + 2 H2O + NADP+ | mitochondria | 1.14.15.5 | CYP11B2 | -
MAR07936 | 17alpha-hydroxypregnenolone + H+ + NADPH + 0.5 O2 => acetaldehyde + dehydroepiandrosterone + H2O + NADP+ | endoplasmic reticulum | 1.14.99.9 | CYP17A1 | - Closed in the default model.
MAR07954 | dehydroepiandrosterone + NAD+ => 4-androstene-3,17-dione + H+ + NADH | endoplasmic reticulum | 5.3.3.1 | HSD3B1 or HSD3B2 | - Closed in the default model.
MAR07940 | 4-androstene-3,17-dione + NADPH + 2 O2 => estrone + formate + 2 H2O + NADP+ | endoplasmic reticulum | - | CYP3A43 or CYP2D6 or CYP3A5 or CYP2C18 or CYP2E1 or CYP2J2 or CYP19A1 or CYP1B1 or CYP2C9 or CYP2C8 or CYP1A1 or CYP1A2 or CYP4B1 or CYP2U1 or CYP3A4 or CYP3A7 or CYP2S1 or CYP4F11 or CYP4Z1 or CYP4F12 or CYP4X1 or CYP4F8 or CYP2B6 or CYP2F1 or CYP2A13 or CYP2A7 or CYP2A6 or CYP3A7-CYP3A51P | -
MAR07962 | estrone + UDP-glucuronate => estrone-glucuronide + UDP | endoplasmic reticulum | 2.4.1.17 | UGT1A1 or UGT1A8 or UGT1A10 | - Closed in the default model.
MAR07968 | estrone + H+ + NADH => estradiol-17beta + NAD+ | endoplasmic reticulum | 1.1.1.62, 1.1.1.64 | HSD17B6 or HSD17B2 or HSD17B1 or HSD17B7 or HSD17B12 or HSD17B11 or HSD17B8 | - Closed in the default model.
MAR07648 | estradiol-17beta + UDP-glucuronate => estradiol-17beta 3-glucuronide + UDP | endoplasmic reticulum | 2.4.1.17 | UGT2B10 or UGT2A3 or UGT2B28 or UGT3A1 or UGT2B4 or UGT1A6 or UGT3A2 or UGT2B7 or UGT2A1 or UGT2B15 or UGT2B17 or UGT2B11 or UGT1A5 or UGT1A9 or UGT1A1 or UGT1A8 or UGT1A10 or UGT1A3 or UGT1A7 or UGT1A4 | -
ESTRr | estradiol-17beta + H+ + NADPH + O2 => estriol + H2O + NADP+ | endoplasmic reticulum | - | - | - Closed in the default model.
MAR07984 | estriol + UDP-glucuronate => 16-glucuronide-estriol + UDP | endoplasmic reticulum | 2.4.1.17 | UGT2B28 or UGT2B4 or UGT1A1 or UGT1A8 or UGT1A10 | -
MAR02041 | estrone [endoplasmic reticulum] + H+ [cytosol] + NADPH [endoplasmic reticulum] => estradiol-17beta [endoplasmic reticulum] + NADP+ [endoplasmic reticulum] | several | 1.1.1.62, 1.1.1.64 | HSD17B6 or HSD17B2 or HSD17B1 or HSD17B7 or HSD17B12 or HSD17B11 or HSD17B8 | 19027824 Closed in the default model.
Testicular 17-Beta-Hydroxysteroid Dehydrogenase | estrone + H+ + NADPH => estradiol-17beta + NADP+ | endoplasmic reticulum | 1.1.1.62 | HSD17B7 | 12732193 Closed in the default model.
MAR07955 | 4-androstene-3,17-dione + H+ + NADH => NAD+ + testosterone | endoplasmic reticulum | 1.1.1.239 | HSD17B6 or HSD17B2 or HSD17B8 | - Closed in the default model.
MAR07941 | NADPH + 2 O2 + testosterone => estradiol-17beta + formate + 2 H2O + NADP+ | endoplasmic reticulum | - | CYP3A43 or CYP2D6 or CYP3A5 or CYP2C18 or CYP2E1 or CYP2J2 or CYP19A1 or CYP1B1 or CYP2C9 or CYP2C8 or CYP1A1 or CYP1A2 or CYP4B1 or CYP2U1 or CYP3A4 or CYP3A7 or CYP2S1 or CYP4F11 or CYP4Z1 or CYP4F12 or CYP4X1 or CYP4F8 or CYP2B6 or CYP2F1 or CYP2A13 or CYP2A7 or CYP2A6 or CYP3A7-CYP3A51P | -
MAR07957 | H+ + NADPH + O2 + testosterone => 19-hydroxytestosterone + H2O + NADP+ | endoplasmic reticulum | 1.14.14.1 | CYP3A43 or CYP2D6 or CYP3A5 or CYP2C18 or CYP2E1 or CYP2J2 or CYP19A1 or CYP1B1 or CYP2C9 or CYP2C8 or CYP1A1 or CYP1A2 or CYP4B1 or CYP2U1 or CYP3A4 or CYP3A7 or CYP2C19 or CYP2S1 or CYP4F11 or CYP4Z1 or CYP4F12 or CYP4X1 or CYP4F8 or CYP2B6 or CYP2F1 or CYP2A13 or CYP2A7 or CYP2A6 or CYP3A7-CYP3A51P | - Closed in the default model.
MAR07958 | H+ + NADPH + O2 + testosterone => 6beta-hydroxytestosterone + H2O + NADP+ | endoplasmic reticulum | 1.14.14.1 | CYP3A7 or CYP3A7-CYP3A51P | - Closed in the default model.
MAR07959 | testosterone + UDP-glucuronate => testosterone glucuronide + UDP | endoplasmic reticulum | 2.4.1.17 | UGT2B28 or UGT2B7 or UGT2B17 or UGT1A1 or UGT1A8 or UGT1A10 | -
MAR07939 | 17alpha-hydroxypregnenolone + NAD+ => 17alpha-hydroxyprogesterone + H+ + NADH | endoplasmic reticulum | 5.3.3.1 | HSD3B1 or HSD3B2 | - Closed in the default model.
MAR07928 | 17alpha-hydroxyprogesterone + H+ + NADPH + O2 => 11-deoxycortisol + H2O + NADP+ | endoplasmic reticulum | 1.14.99.10 | CYP21A2 | -
MAR07938 | 17alpha-hydroxyprogesterone + H+ + NADPH + 0.5 O2 => 4-androstene-3,17-dione + acetaldehyde + H2O + NADP+ | endoplasmic reticulum | 1.14.99.9 | CYP17A1 | - Closed in the default model.
MAR07942 | cortisone + H+ + NADPH => cortisol + NADP+ | endoplasmic reticulum | 1.1.1.146 | HSD11B1 | - Closed in the default model.
RE2768R | cortisol + H+ + NADPH => 11beta-hydroxyandrost-4-ene-3,17-dione + acetaldehyde + H2O + NADP+ | endoplasmic reticulum | 2.3.1.65 | CYP17A1 | 10049998
MAR07943 | cortisone + H+ + NADH => cortisol + NAD+ | endoplasmic reticulum | 1.1.1.- | HSD11B2 | - Closed in the default model.
MAR07945 | estrone 3-sulfate + H2O => estrone + H+ + sulfate | endoplasmic reticulum | 3.1.6.2 | STS | - Closed in the default model.
MAR07948 | H2O + pregnenolone sulfate => H+ + pregnenolone + sulfate | endoplasmic reticulum | 3.1.6.2 | STS | - Closed in the default model.
MAR07931 | NAD+ + pregnenolone => H+ + NADH + progesterone | endoplasmic reticulum | 5.3.3.1 | HSD3B1 or HSD3B2 | - Closed in the default model.
MAR07932 | H+ + NADPH + O2 + progesterone => 11-deoxycorticosterone + H2O + NADP+ | endoplasmic reticulum | 1.14.99.10 | CYP21A2 | - Closed in the default model.
MAR07937 | H+ + NADPH + O2 + progesterone => 17alpha-hydroxyprogesterone + H2O + NADP+ | endoplasmic reticulum | 1.14.99.9 | CYP17A1 | - Closed in the default model.
MAR07950 | cholesterol-sulfate + H2O => cholesterol + H+ + sulfate | endoplasmic reticulum | 3.1.6.2 | STS | - Closed in the default model.
MAR07952 | dehydroepiandrosterone sulfate + H2O => dehydroepiandrosterone + H+ + sulfate | endoplasmic reticulum | 3.1.6.2 | STS | - Closed in the default model.
MAR07965 | androsterone + UDP-glucuronate => androsterone-glucuronide + UDP | endoplasmic reticulum | 2.4.1.17 | UGT2B28 or UGT2B7 or UGT2B17 or UGT1A1 or UGT1A8 or UGT1A10 | -
MAR07970 | androsterone + H+ + NADPH + 1.5 O2 => 16alpha-hydroxydehydroepiandrosterone + 2 H2O + NADP+ | endoplasmic reticulum | 1.1.1.270 | HSD17B7 | -
MAR07971 | 16alpha-hydroxydehydroepiandrosterone + H+ + NADH => 5alpha-androstane-3,17-dione + H2O + NAD+ | endoplasmic reticulum | 5.3.3.1 | HSD3B1 or HSD3B2 | - Closed in the default model.
MAR07972 | 16alpha-hydroxydehydroepiandrosterone + H+ + NADPH => 5alpha-androstane-3,17-dione + H2O + NADP+ | endoplasmic reticulum | 5.3.3.1 | HSD3B1 or HSD3B2 | -
MAR07973 | 17alpha-hydroxypregnenolone + NAD+ => 17alpha-hydroxyprogesterone + H+ + NADH | cytosol | 5.3.3.1 | HSD3B1 or HSD3B2 | -
MAR01989 | 17alpha-hydroxyprogesterone + H+ + NADPH + O2 => 21-deoxycortisol + H2O + NADP+ | cytosol | 1.14.15.4 | CYP11B1 or CYP11B2 | - Closed in the default model.
MAR07974 | 5-alpha-dihydrotestosterone + PAPS => 5alpha-dihydrotestosterone-sulfate + H+ + PAP | cytosol | 2.8.2.14 | SULT2A1 | - Closed in the default model.
MAR07978 | PAPS + testosterone => H+ + PAP + testosterone sulfate | cytosol | 2.8.2.14 | SULT2A1 | - Closed in the default model.
MAR07980 | etiocholanolone + UDP-glucuronate => etiocholan-3alpha-ol-17-one 3-glucuronide + UDP | endoplasmic reticulum | 2.4.1.17 | UGT1A1 or UGT1A8 or UGT1A10 | -
MAR07987 | 5-alpha-dihydrotestosterone + UDP-glucuronate => 5alpha-dihydrotestosterone-glucuronide + UDP | endoplasmic reticulum | 2.4.1.17 | UGT2B28 or UGT2B4 or UGT1A1 or UGT1A8 or UGT1A10 | -
UDP-Glucuronosyltransferase 1-10 Precursor, Microsomal | bilirubin + UDP-glucuronate <=> bilirubin-monoglucuronoside + UDP | endoplasmic reticulum | 2.4.1.17 | UGT1A8 | 7945246
Hydroxylation of Androst-4-Ene-3, 17-Dione | 4-androstene-3,17-dione + H+ + NADPH + O2 => H2O + NADP+ + 19-Hydroxyandrost-4-Ene-3,17-Dione | cytosol | 1.14.14.1 | CYP2D6 | 21962087 Closed in the default model.
ESTR2r | 16alpha-hydroxyestrone + H+ + NADH => estriol + NAD+ | endoplasmic reticulum | 6.2.1.2 | - | - Closed in the default model.

Genes: ACAA1, EHHADH, HSD17B4, HSD17B10, HADHA, HADH, STS, STARD7, STARD8, STARD13, STAR, STARD9, STARD4, STARD5, STARD6, STARD10, COQ6, CYP2E1, CYP4V2, CYP11A1, CYP21A2, HSD3B1, HSD3B2, CYP11B1, CYP11B2, CYP17A1, SRD5A3, SRD5A1, SRD5A2, AKR1C2, AKR1C1, AKR1C3, AKR1C4, UGT2B10, UGT2A3, UGT2B28, UGT3A1, UGT2B4, UGT1A6, UGT3A2, UGT2B7, UGT2A1, UGT2B15, UGT2B17, UGT2B11, UGT1A5, UGT1A9, UGT1A1, UGT1A8, UGT1A10, UGT1A3, UGT1A7, UGT1A4, TPO, CYP3A43, CYP2D6, CYP3A5, CYP2C18, CYP2J2, CYP19A1, CYP1B1, CYP2C9, CYP2C8, CYP1A1, CYP1A2, CYP4B1, CYP2U1, CYP3A4, CYP3A7, CYP2S1, CYP4F11, CYP4Z1, CYP4F12, CYP4X1, CYP4F8, CYP2B6, CYP2F1, CYP2A13, CYP2A7, CYP2A6, CYP3A7-CYP3A51P, HSD11B1, HSD11B2, HSD17B6, HSD17B2, HSD17B8, CYP2C19, HSD17B1, HSD17B7, HSD17B12, HSD17B11, SULT2A1